B_vulgatus_HM_720 (behzadk/ParaGEM): Glycolysis / Gluconeogenesis
Organism: an organism or community that the file does not name
17 reactions and 25 genes.
The model file names no subsystems; reactions are grouped by the subsystem or pathway that their identifiers have in BiGG, VMH, KEGG or MetaCyc, so a group may be only a fragment of its pathway.

- Ethanol + NADP+ <-> Acetaldehyde + H+ + NADPH in the cytosol. Alcohol dehydrogenase (ethanol, NADP) (EC 1.1.1.1, 1.1.1.184, 1.1.1.2), encoded by EIY75992_1 or EIY78693_1.
- D-Glycerate 2-phosphate <-> H2O + Phosphoenolpyruvate in the cytosol. Enolase (EC 4.2.1.11), encoded by EIY82543_1.
- ADP + H+ + Phosphoenolpyruvate -> ATP + Pyruvate in the cytosol. Pyruvate kinase (EC 2.7.1.40), encoded by EIY78589_1 or EIY79757_1.
- NAD+ + Dihydrolipolprotein -> H+ + NADH + Lipoylprotein in the cytosol. Glycine-cleavage complex (EC 1.8.1.4), encoded by EIY79692_1.
- ATP + D-Glucose -> ADP + D-Glucose 6-phosphate + H+ in the cytosol. Hexokinase (D-glucose:ATP) (EC 2.7.1.2), encoded by EIY72657_1.
- D-Glucose 6-phosphate <-> D-Fructose 6-phosphate in the cytosol. Glucose-6-phosphate isomerase (EC 5.3.1.9), encoded by EIY76895_1.
- ATP + D-Fructose 6-phosphate -> ADP + D-Fructose 1,6-bisphosphate + H+ in the cytosol. Phosphofructokinase (EC 2.7.1.11), encoded by EIY79767_1 or EIY81487_1.
- D-Fructose 1,6-bisphosphate <-> Dihydroxyacetone phosphate + Glyceraldehyde 3-phosphate in the cytosol. Fructose-bisphosphate aldolase (EC 4.1.2.13), encoded by EIY72810_1 or EIY76471_1. Closed in the default model.
- Dihydroxyacetone phosphate <-> Glyceraldehyde 3-phosphate in the cytosol. Triose-phosphate isomerase (EC 5.3.1.1), encoded by EIY78012_1 or EIY82105_1.
- Glyceraldehyde 3-phosphate + NAD+ + Phosphate <-> 3-Phospho-D-glyceroyl phosphate + H+ + NADH in the cytosol. Glyceraldehyde-3-phosphate dehydrogenase (EC 1.2.1.59), encoded by EIY76328_1.
- 3-Phospho-D-glycerate + ATP <-> 3-Phospho-D-glyceroyl phosphate + ADP in the cytosol. Phosphoglycerate kinase (EC 2.7.2.3), encoded by EIY82105_1.
- D-Fructose 1,6-bisphosphate + H2O -> D-Fructose 6-phosphate + Phosphate in the cytosol. Fructose-bisphosphatase (EC 3.1.3.11), encoded by EIY83583_1.
- D-Fructose 6-phosphate + Diphosphate -> D-Fructose 1,6-bisphosphate + H+ + Phosphate in the cytosol. Phosphofructokinase (ppi-dependent (EC 2.7.1.90), encoded by EIY82003_1.
- D-Glycerate 2-phosphate <-> 3-Phospho-D-glycerate in the cytosol. Phosphoglycerate mutase (EC 5.4.2.12), encoded by EIY75616_1 or EIY76472_1 or EIY79950_1 or EIY81530_1 or EIY82169_1.
- Glycogen + Phosphate -> D-Glucose 1-phosphate in the cytosol. Glycogen phosphorylase, encoded by EIY74943_1 or EIY83127_1.
- ATP + D-Glucose 1-phosphate + H+ -> ADPglucose + Diphosphate in the cytosol. Glucose-1-phosphate adenylyltransferase (EC 2.7.7.27), no gene assigned.
- ADPglucose -> ADP + Glycogen + H+ in the cytosol. Glycogen synthase (ADPGlc) (EC 2.4.1.21), encoded by EIY83586_1.

Genes: EIY75992_1, EIY78693_1, EIY82543_1, EIY72810_1, EIY76471_1, EIY83583_1, EIY76328_1, EIY79692_1, EIY74943_1, EIY83127_1, EIY83586_1, EIY72657_1, EIY79767_1, EIY81487_1, EIY82003_1, EIY76895_1, EIY82105_1, EIY75616_1, EIY76472_1, EIY79950_1, EIY81530_1, EIY82169_1, EIY78589_1, EIY79757_1, EIY78012_1